Result_T_maritima_iTZ479 (ankueken/SCC): Purine Metabolism
Organism: Thermotoga maritima MSB8
32 reactions and 13 genes.

reaction | equation | compartment | EC | gene rule | PMID
adenylate kinase | AMP + ATP <=> 2 ADP | cytosol | 2.7.4.3 | TM_1479 | -
adentylate kinase (GTP) | AMP + GTP <=> ADP + GDP | cytosol | 2.7.4.10, 2.7.4.4 | TM_1689 | -
5'-nucleotidase (AMP) | AMP + H2O => Adenosine + Phosphate | cytosol | 3.1.3.5 | TM_1662 or TM_1878 | -
purine-nucleoside phosphorylase (Adenosine) | Adenosine + Phosphate <=> Adenine + alpha-D-Ribose 1-phosphate | cytosol | 2.4.2.1 | TM_1737 or TM_1596 | -
adenine phosphoribosyltransferase | Adenine + 5-Phospho-alpha-D-ribose 1-diphosphate => AMP + Diphosphate | cytosol | 2.4.2.7, 2.4.2.8 | TM_1384 | -
purine-nucleoside phosphorylase (Deoxyadenosine) | Deoxyadenosine + Phosphate <=> 2-Deoxy-D-ribose 1-phosphate + Adenine | cytosol | 2.4.2.1 | TM_1737 or TM_1596 | -
purine-nucleoside phosphorylase (Deoxyguanosine) | Deoxyguanosine + Phosphate <=> 2-Deoxy-D-ribose 1-phosphate + Guanine | cytosol | 2.4.2.1, 2.4.2.4 | TM_1737 or TM_1596 | -
guanine phosphoribosyltransferase | Guanine + 5-Phospho-alpha-D-ribose 1-diphosphate => GMP + Diphosphate | cytosol | 2.4.2.22, 2.4.2.7, 2.4.2.8 | TM_1384 | -
guanylate kinase (GMP:ATP) | ATP + GMP <=> ADP + GDP | cytosol | 2.7.4.8 | TM_1689 | -
5'-nucleotidase (GMP) | GMP + H2O => Guanosine + Phosphate | cytosol | 3.1.3.5 | TM_1662 or TM_1878 | -
purine-nucleoside phosphorylase (Guanosine) | Guanosine + Phosphate <=> Guanine + alpha-D-Ribose 1-phosphate | cytosol | 2.4.2.1, 2.4.2.15 | TM_1737 or TM_1596 | -
purine-nucleoside phosphorylase (Inosine) | Inosine + Phosphate <=> Hypoxanthine + alpha-D-Ribose 1-phosphate | cytosol | 2.4.2.1, 2.4.2.15 | TM_1737 or TM_1596 | -
hypoxanthine phosphoribosyltransferase (Hypoxanthine) | Hypoxanthine + 5-Phospho-alpha-D-ribose 1-diphosphate => IMP + Diphosphate | cytosol | 2.4.2.8 | TM_0206 | -
IMP dehydrogenase | H2O + IMP + NAD+ => H+ + NADH + Xanthosine 5'-phosphate | cytosol | 1.1.1.205 | TM_1347 | -
GMP synthase | ATP + L-Glutamine + H2O + Xanthosine 5'-phosphate => AMP + L-Glutamate + GMP + 2 H+ + Diphosphate | cytosol | 6.3.5.2 | TM_1820 | -
5'-nucleotidase (XMP) | H2O + Xanthosine 5'-phosphate => Phosphate + Xanthosine | cytosol | 3.1.3.5 | TM_1662 or TM_1878 | -
5'-nucleotidase (IMP) | H2O + IMP => Inosine + Phosphate | cytosol | 3.1.3.5, 3.1.3.99 | TM_1662 or TM_1878 | -
Nucleoside triphosphate pyrophosphorylase (gtp) | GTP + H2O => GMP + H+ + Diphosphate | cytosol | 3.6.1.-, 3.6.1.8, 3.6.1.9 | TM_0913 | -
Nucleoside triphosphate pyrophosphorylase (atp) | ATP + H2O => AMP + H+ + Diphosphate | cytosol | 3.6.1.8, 3.6.1.9 | TM_0913 | -
ribonucleoside-diphosphate reductase (ADP) | ADP + Reduced thioredoxin => dADP + H2O + Oxidized thioredoxin | cytosol | 1.17.4.1 | TM_0118 | -
nucleoside-diphosphate kinase (ATP:dADP) | ATP + dADP <=> ADP + dATP | cytosol | 2.7.4.6 | - | -
Nucleoside triphosphate pyrophosphorylase (datp) | dATP + H2O => dAMP + H+ + Diphosphate | cytosol | 3.6.1.19, 3.6.1.9 | TM_0913 | -
5'-nucleotidase (dAMP) | dAMP + H2O => Deoxyadenosine + Phosphate | cytosol | 3.1.3.5, 3.1.3.89 | TM_1662 | -
ribonucleoside-diphosphate reductase (GDP) | GDP + Reduced thioredoxin => dGDP + H2O + Oxidized thioredoxin | cytosol | 1.17.4.1 | TM_0118 | -
nucleoside-diphosphate kinase (ATP:dGDP) | ATP + dGDP <=> ADP + dGTP | cytosol | 2.7.4.6 | - | -
Nucleoside triphosphate pyrophosphorylase (dgtp) | dGTP + H2O => dGMP + H+ + Diphosphate | cytosol | 3.6.1.-, 3.6.1.19, 3.6.1.9 | TM_0913 | -
5'-nucleotidase (dGMP) | dGMP + H2O => Deoxyguanosine + Phosphate | cytosol | 3.1.3.5, 3.1.3.89 | TM_1662 | -
ribonucleoside-diphosphate reductase (CDP) | CDP + Reduced thioredoxin => dCDP + H2O + Oxidized thioredoxin | cytosol | 1.17.4.1 | TM_0118 | -
ribonucleoside-diphosphate reductase (UDP) | Reduced thioredoxin + UDP => dUDP + H2O + Oxidized thioredoxin | cytosol | 1.17.4.1 | TM_0118 | -
ribonucleoside-triphosphate reductase (ATP) | ATP + Reduced thioredoxin => dATP + H2O + Oxidized thioredoxin | cytosol | 1.17.4.2 | TM_0385 | -
ribonucleoside-triphosphate reductase (GTP) | GTP + Reduced thioredoxin => dGTP + H2O + Oxidized thioredoxin | cytosol | 1.17.4.2 | TM_0385 | -
xanthine phosphoribosyltransferase | 5-Phospho-alpha-D-ribose 1-diphosphate + Xanthine => Diphosphate + Xanthosine 5'-phosphate | cytosol | 2.4.2.22, 2.4.2.8 | TM_0206 | -

Genes: TM_1479, TM_1689, TM_1384, TM_1820, TM_0206, TM_1347, TM_1662, TM_1878, TM_0913, TM_1737, TM_1596, TM_0118, TM_0385